Pathway: Metabolic pathways - Ahrensia marina (part 2 of 7)
KEGG pathway amax01100
Organism: Ahrensia marina (Prokaryotes > Bacteria > Alphaproteobacteria > Ahrensia)
The steps and any description are KEGG's general ones. This genome's genes are matched to them by orthology.

## NAD biosynthesis, aspartate => quinolinate => NAD (module M00115, complete in this genome)
Step 5: Deamino-NAD+ <=> NAD+. ATP + Deamino-NAD+ + Ammonia <=> AMP + Diphosphate + NAD+ (R00189, EC 6.3.1.5). Catalysed by NAD+ synthase: ABWH92_16820.

## UDP-MurNAc biosynthesis, Fru-6P => UDP-MurNAc (module M00995, complete in this genome)
Step 1: D-Fructose 6-phosphate <=> D-Glucosamine 6-phosphate. L-Glutamine + D-Fructose 6-phosphate <=> L-Glutamate + D-Glucosamine 6-phosphate (R00768, EC 2.6.1.16). Catalysed by glutamine---fructose-6-phosphate transaminase (isomerizing): ABWH92_12700, ABWH92_12745, glmS (ABWH92_15295).
Step 2: D-Glucosamine 6-phosphate <=> alpha-D-Glucosamine 1-phosphate. alpha-D-Glucosamine 1-phosphate <=> D-Glucosamine 6-phosphate (R02060, EC 5.4.2.10). Catalysed by phosphoglucosamine mutase: glmM (ABWH92_08190).
Step 3: alpha-D-Glucosamine 1-phosphate <=> N-Acetyl-alpha-D-glucosamine 1-phosphate. Acetyl-CoA + alpha-D-Glucosamine 1-phosphate <=> CoA + N-Acetyl-alpha-D-glucosamine 1-phosphate (R05332, EC 2.3.1.157). Catalysed by bifunctional UDP-N-acetylglucosamine pyrophosphorylase / glucosamine-1-phosphate N-acetyltransferase: glmU (ABWH92_15300).
Step 4: N-Acetyl-alpha-D-glucosamine 1-phosphate <=> UDP-N-acetyl-alpha-D-glucosamine. UTP + N-Acetyl-alpha-D-glucosamine 1-phosphate <=> Diphosphate + UDP-N-acetyl-alpha-D-glucosamine (R00416, EC 2.7.7.23). Catalysed by bifunctional UDP-N-acetylglucosamine pyrophosphorylase / glucosamine-1-phosphate N-acetyltransferase: glmU.
Step 5: UDP-N-acetyl-alpha-D-glucosamine <=> UDP-N-acetyl-3-(1-carboxyvinyl)-D-glucosamine. Phosphoenolpyruvate + UDP-N-acetyl-alpha-D-glucosamine <=> UDP-N-acetyl-3-(1-carboxyvinyl)-D-glucosamine + Orthophosphate (R00660, EC 2.5.1.7). Catalysed by UDP-N-acetylglucosamine 1-carboxyvinyltransferase: murA (ABWH92_02045).
Step 6: UDP-N-acetyl-3-(1-carboxyvinyl)-D-glucosamine <=> UDP-N-acetylmuramate. UDP-N-acetylmuramate + NAD+ <=> UDP-N-acetyl-3-(1-carboxyvinyl)-D-glucosamine + NADH + H+ (R03191, EC 1.3.1.98). Catalysed by UDP-N-acetylmuramate dehydrogenase: murB (ABWH92_11025). Alternatively: UDP-N-acetylmuramate + NADP+ <=> UDP-N-acetyl-3-(1-carboxyvinyl)-D-glucosamine + NADPH + H+ (R03192, EC 1.3.1.98). Catalysed by UDP-N-acetylmuramate dehydrogenase: murB.

## Tryptophan biosynthesis, chorismate => tryptophan (module M00023, complete in this genome)
Step 1: Chorismate <=> Anthranilate. Chorismate + Ammonia <=> Anthranilate + Pyruvate + H2O (R00985, EC 4.1.3.27). Catalysed by anthranilate synthase component I: trpE (ABWH92_13530); anthranilate synthase component II: ABWH92_13525. Alternatively: Chorismate + L-Glutamine <=> Anthranilate + Pyruvate + L-Glutamate (R00986, EC 4.1.3.27). Catalysed by anthranilate synthase component I: trpE; anthranilate synthase component II: ABWH92_13525.
Step 2: Anthranilate <=> N-(5-Phospho-D-ribosyl)anthranilate. N-(5-Phospho-D-ribosyl)anthranilate + Diphosphate <=> Anthranilate + 5-Phospho-alpha-D-ribose 1-diphosphate (R01073, EC 2.4.2.18). Catalysed by anthranilate phosphoribosyltransferase: trpD (ABWH92_13520).
Step 3: N-(5-Phospho-D-ribosyl)anthranilate <=> 1-(2-Carboxyphenylamino)-1-deoxy-D-ribulose 5-phosphate (R03509, EC 5.3.1.24). Catalysed by phosphoribosylanthranilate isomerase: ABWH92_01615.
Step 4: 1-(2-Carboxyphenylamino)-1-deoxy-D-ribulose 5-phosphate <=> Indoleglycerol phosphate. 1-(2-Carboxyphenylamino)-1-deoxy-D-ribulose 5-phosphate <=> Indoleglycerol phosphate + CO2 + H2O (R03508, EC 4.1.1.48). Catalysed by indole-3-glycerol phosphate synthase: trpC (ABWH92_13515).
Step 5: Indoleglycerol phosphate <=> L-Tryptophan. L-Serine + Indoleglycerol phosphate <=> L-Tryptophan + D-Glyceraldehyde 3-phosphate + H2O (R02722, EC 4.2.1.20). Catalysed by tryptophan synthase alpha chain: trpA (ABWH92_01630); tryptophan synthase beta chain: trpB (ABWH92_01620).

## Ornithine biosynthesis, glutamate => ornithine (module M00028, complete in this genome)
Step 1: L-Glutamate <=> N-Acetyl-L-glutamate. Acetyl-CoA + L-Glutamate <=> CoA + N-Acetyl-L-glutamate (R00259, EC 2.3.1.1). Catalysed by glutamate N-acetyltransferase / amino-acid N-acetyltransferase: argJ (ABWH92_05830).
Step 2: N-Acetyl-L-glutamate <=> N-Acetyl-L-glutamate 5-phosphate. ATP + N-Acetyl-L-glutamate <=> ADP + N-Acetyl-L-glutamate 5-phosphate (R02649, EC 2.7.2.8). Catalysed by acetylglutamate kinase: argB (ABWH92_01050).
Step 3: N-Acetyl-L-glutamate 5-phosphate <=> N-Acetyl-L-glutamate 5-semialdehyde. N-Acetyl-L-glutamate 5-semialdehyde + Orthophosphate + NADP+ <=> N-Acetyl-L-glutamate 5-phosphate + NADPH + H+ (R03443, EC 1.2.1.38). Catalysed by N-acetyl-gamma-glutamyl-phosphate reductase: argC (ABWH92_14685).
Step 4: N-Acetyl-L-glutamate 5-semialdehyde <=> N-Acetylornithine. N-Acetylornithine + 2-Oxoglutarate <=> N-Acetyl-L-glutamate 5-semialdehyde + L-Glutamate (R02283, EC 2.6.1.11). Catalysed by acetylornithine/N-succinyldiaminopimelate aminotransferase: ABWH92_02995.
Step 5: N-Acetylornithine <=> L-Ornithine. N-Acetylornithine + H2O <=> Acetate + L-Ornithine (R00669, EC 3.5.1.16). Catalysed by acetylornithine deacetylase: ABWH92_06675. Alternatively: N-Acetylornithine + L-Glutamate <=> L-Ornithine + N-Acetyl-L-glutamate (R02282, EC 2.3.1.35). Catalysed by glutamate N-acetyltransferase / amino-acid N-acetyltransferase: argJ.

## Lycopene biosynthesis, geranylgeranyl-PP => lycopene (module M00097, complete in this genome)
Step 1: Geranylgeranyl diphosphate <=> Prephytoene diphosphate. 2 Geranylgeranyl diphosphate <=> Diphosphate + Prephytoene diphosphate (R02065, EC 2.5.1.32). Catalysed by 15-cis-phytoene synthase: ABWH92_08940, ABWH92_15425.
Step 2: Prephytoene diphosphate <=> 15-cis-Phytoene. Prephytoene diphosphate <=> Diphosphate + 15-cis-Phytoene (R04218, EC 2.5.1.32). Catalysed by 15-cis-phytoene synthase: ABWH92_08940, ABWH92_15425.
Step 3: 15-cis-Phytoene <=> 15,9'-dicis-Phytofluene. Reaction R09653. No gene is listed for this step.
Step 4: 15,9'-dicis-Phytofluene <=> 9,15,9'-tricis-zeta-Carotene. Reaction R09654. No gene is listed for this step.
Step 5: 9,15,9'-tricis-zeta-Carotene <=> 9,9'-dicis-zeta-Carotene. Reaction R09655. No gene is listed for this step.
Step 6: 9,9'-dicis-zeta-Carotene <=> 7,9,9'-tricis-Neurosporene. Reaction R09656. No gene is listed for this step.
Step 7: 7,9,9'-tricis-Neurosporene <=> 7,9,7',9'-tetracis-Lycopene. Reaction R09658. No gene is listed for this step.
Step 8: 7,9,7',9'-tetracis-Lycopene <=> Lycopene. Reaction R07512. No gene is listed for this step.
Step 9: From the product of step 2: 15-cis-Phytoene <=> all-trans-Phytofluene. 15-cis-Phytoene + Acceptor <=> all-trans-Phytofluene + Reduced acceptor (R09692, EC 1.3.99.28, 1.3.99.29, 1.3.99.31). Catalysed by phytoene desaturase: ABWH92_08915.
Step 10: all-trans-Phytofluene <=> all-trans-zeta-Carotene. all-trans-Phytofluene + Acceptor <=> all-trans-zeta-Carotene + Reduced acceptor (R04787, EC 1.3.99.28, 1.3.99.29, 1.3.99.31). Catalysed by phytoene desaturase: ABWH92_08915.
Step 11: all-trans-zeta-Carotene <=> all-trans-Neurosporene. all-trans-zeta-Carotene + Reduced acceptor + Oxygen <=> all-trans-Neurosporene + 2 H2O + Acceptor (R04798, EC 1.3.99.26, 1.3.99.28, 1.3.99.31). Catalysed by phytoene desaturase: ABWH92_08915.
Step 12: all-trans-Neurosporene <=> Lycopene. all-trans-Neurosporene + Reduced acceptor + Oxygen <=> Lycopene + Acceptor + 2 H2O (R04800, EC 1.3.99.26, 1.3.99.31). Catalysed by phytoene desaturase: ABWH92_08915.

## Adenine ribonucleotide degradation, AMP => Urate (module M00958, complete in this genome)
Step 1: AMP <=> IMP. Reaction R00181. No gene is listed for this step.
Step 2: IMP <=> Inosine. IMP + H2O <=> Inosine + Orthophosphate (R01126, EC 3.1.3.5). Catalysed by 5'-nucleotidase: ABWH92_07700; 5'/3'-nucleotidase: surE (ABWH92_15465).
Step 3: From the substrate of step 1: AMP <=> Adenosine. AMP + H2O <=> Adenosine + Orthophosphate (R00183, EC 3.1.3.5). Catalysed by 5'-nucleotidase: ABWH92_07700; 5'/3'-nucleotidase: surE.
Step 4: Adenosine <=> Inosine. Adenosine + H2O <=> Inosine + Ammonia (R01560, EC 3.5.4.4). Catalysed by adenosine deaminase: add (ABWH92_02360); purine-nucleoside/S-methyl-5'-thioadenosine phosphorylase / adenosine deaminase: pgeF (ABWH92_09825).
Step 5: Inosine <=> Hypoxanthine. Inosine + Orthophosphate <=> Hypoxanthine + alpha-D-Ribose 1-phosphate (R01863, EC 2.4.2.1). Catalysed by purine-nucleoside phosphorylase: ABWH92_02375; purine-nucleoside/S-methyl-5'-thioadenosine phosphorylase / adenosine deaminase: pgeF.
Step 6: Hypoxanthine <=> Xanthine. Hypoxanthine + NAD+ + H2O <=> Xanthine + NADH + H+ (R01768, EC 1.17.1.4). Catalysed by xanthine dehydrogenase small subunit: xdhA (ABWH92_05425); xanthine dehydrogenase large subunit: xdhB (ABWH92_05420).
Step 7: Xanthine <=> Urate. Xanthine + NAD+ + H2O <=> Urate + NADH + H+ (R02103, EC 1.17.1.4). Catalysed by xanthine dehydrogenase small subunit: xdhA; xanthine dehydrogenase large subunit: xdhB.

## Spirilloxanthin biosynthesis, bacteria, lycopene => spirilloxanthin (module M01039, complete in this genome)
Step 1: Lycopene <=> 1-Hydroxy-1,2-dihydrolycopene. Lycopene + H2O <=> 1-Hydroxy-1,2-dihydrolycopene (R07519, EC 4.2.1.131). Catalysed by carotenoid 1,2-hydratase: ABWH92_08950.
Step 2: 1-Hydroxy-1,2-dihydrolycopene <=> 3,4-Dehydrorhodopin. 1-Hydroxy-1,2-dihydrolycopene + Acceptor <=> 3,4-Dehydrorhodopin + Reduced acceptor (R07520, EC 1.3.99.27). Catalysed by 1-hydroxycarotenoid 3,4-desaturase: crtD (ABWH92_08955).
Step 3: 3,4-Dehydrorhodopin <=> Anhydrorhodovibrin. 3,4-Dehydrorhodopin + S-Adenosyl-L-methionine <=> Anhydrorhodovibrin + S-Adenosyl-L-homocysteine (R07521, EC 2.1.1.210). Catalysed by demethylspheroidene O-methyltransferase: ABWH92_08965.
Step 4: Anhydrorhodovibrin <=> Rhodovibrin. Anhydrorhodovibrin + H2O <=> Rhodovibrin (R07522, EC 4.2.1.131). Catalysed by carotenoid 1,2-hydratase: ABWH92_08950.
Step 5: Rhodovibrin <=> Hydroxyspirilloxanthin (R07523, EC 1.3.99.27). Catalysed by 1-hydroxycarotenoid 3,4-desaturase: crtD.
Step 6: Hydroxyspirilloxanthin <=> Spirilloxanthin. Hydroxyspirilloxanthin + S-Adenosyl-L-methionine <=> Spirilloxanthin + S-Adenosyl-L-homocysteine (R07524, EC 2.1.1.210). Catalysed by demethylspheroidene O-methyltransferase: ABWH92_08965.

## Glucuronate degradation, glucuronate => pyruvate + glyceraldehyde-3P (module M00061, complete in this genome)
Step 1: D-Glucuronate <=> D-Fructuronate (R01482, EC 5.3.1.12). Catalysed by glucuronate isomerase: uxaC (ABWH92_11305).
Step 2: D-Fructuronate <=> D-Mannonate. D-Mannonate + NAD+ <=> D-Fructuronate + NADH + H+ (R02454, EC 1.1.1.57). Catalysed by fructuronate reductase: ABWH92_11300.
Step 3: D-Mannonate <=> 2-Dehydro-3-deoxy-D-gluconate. D-Mannonate <=> 2-Dehydro-3-deoxy-D-gluconate + H2O (R05606, EC 4.2.1.8). Catalysed by mannonate dehydratase: uxuA (ABWH92_04435), uxuA (ABWH92_17485), ABWH92_17495.
Step 4: 2-Dehydro-3-deoxy-D-gluconate <=> 2-Dehydro-3-deoxy-6-phospho-D-gluconate. ATP + 2-Dehydro-3-deoxy-D-gluconate <=> ADP + 2-Dehydro-3-deoxy-6-phospho-D-gluconate (R01541, EC 2.7.1.45). Catalysed by 2-dehydro-3-deoxygluconokinase: ABWH92_04670, ABWH92_10755.
Step 5: 2-Dehydro-3-deoxy-6-phospho-D-gluconate <=> Pyruvate + D-Glyceraldehyde 3-phosphate. 2-Dehydro-3-deoxy-6-phospho-D-gluconate <=> D-Glyceraldehyde 3-phosphate + Pyruvate (R05605, EC 4.1.2.14). Catalysed by 2-dehydro-3-deoxyphosphogluconate aldolase / (4S)-4-hydroxy-2-oxoglutarate aldolase: eda (ABWH92_06815).

## Histidine degradation, histidine => N-formiminoglutamate => glutamate (module M00045, complete in this genome)
Step 1: L-Histidine <=> Urocanate. L-Histidine <=> Urocanate + Ammonia (R01168, EC 4.3.1.3). Catalysed by histidine ammonia-lyase: hutH (ABWH92_17650).
Step 2: Urocanate <=> 4-Imidazolone-5-propanoate. 4-Imidazolone-5-propanoate <=> Urocanate + H2O (R02914, EC 4.2.1.49). Catalysed by urocanate hydratase: hutU (ABWH92_17660).
Step 3: 4-Imidazolone-5-propanoate <=> N-Formimino-L-glutamate. 4-Imidazolone-5-propanoate + H2O <=> N-Formimino-L-glutamate (R02288, EC 3.5.2.7). Catalysed by imidazolonepropionase: hutI (ABWH92_17645).
Step 4: N-Formimino-L-glutamate <=> N-Formyl-L-glutamate. N-Formimino-L-glutamate + H2O <=> N-Formyl-L-glutamate + Ammonia (R02286, EC 3.5.3.13). Catalysed by formimidoylglutamate deiminase: ABWH92_17640.
Step 5: N-Formyl-L-glutamate <=> L-Glutamate. N-Formyl-L-glutamate + H2O <=> Formate + L-Glutamate (R00525, EC 3.5.1.68). Catalysed by N-formylglutamate deformylase: hutG (ABWH92_17655).

## Pentose phosphate pathway, non-oxidative phase, fructose-6P => ribose-5P (module M00007, complete in this genome)
Step 1: D-Fructose 6-phosphate + D-Glyceraldehyde 3-phosphate <=> D-Erythrose 4-phosphate + D-Xylulose 5-phosphate (R01067, EC 2.2.1.1). Catalysed by transketolase: tkt (ABWH92_08040), ABWH92_18395, ABWH92_18400.
Step 2: D-Erythrose 4-phosphate + D-Fructose 6-phosphate <=> Sedoheptulose 7-phosphate + D-Glyceraldehyde 3-phosphate. Sedoheptulose 7-phosphate + D-Glyceraldehyde 3-phosphate <=> D-Erythrose 4-phosphate + D-Fructose 6-phosphate (R08575, EC 2.2.1.2). Catalysed by transaldolase: fsa (ABWH92_07160).
Step 3: Sedoheptulose 7-phosphate + D-Glyceraldehyde 3-phosphate <=> D-Ribose 5-phosphate + D-Xylulose 5-phosphate (R01641, EC 2.2.1.1). Catalysed by transketolase: tkt, ABWH92_18395, ABWH92_18400.
Step 4: D-Xylulose 5-phosphate <=> D-Ribulose 5-phosphate. D-Ribulose 5-phosphate <=> D-Xylulose 5-phosphate (R01529, EC 5.1.3.1). Catalysed by ribulose-phosphate 3-epimerase: rpe (ABWH92_11700).
Step 5: D-Ribulose 5-phosphate <=> D-Ribose 5-phosphate. D-Ribose 5-phosphate <=> D-Ribulose 5-phosphate (R01056, EC 5.3.1.6). Catalysed by ribose 5-phosphate isomerase A: rpiA (ABWH92_16360).

## Coenzyme A biosynthesis, pantothenate => CoA (module M00120, complete in this genome)
Step 1: Pantothenate <=> D-4'-Phosphopantothenate. ATP + Pantothenate <=> ADP + D-4'-Phosphopantothenate (R03018, EC 2.7.1.33). Catalysed by type I pantothenate kinase: coaA (ABWH92_03870).
Step 2: D-4'-Phosphopantothenate <=> (R)-4'-Phosphopantothenoyl-L-cysteine. CTP + D-4'-Phosphopantothenate + L-Cysteine <=> CMP + Diphosphate + (R)-4'-Phosphopantothenoyl-L-cysteine (R04231, EC 6.3.2.5). Catalysed by phosphopantothenoylcysteine decarboxylase / phosphopantothenate---cysteine ligase: coaBC (ABWH92_03395).
Step 3: (R)-4'-Phosphopantothenoyl-L-cysteine <=> Pantetheine 4'-phosphate. (R)-4'-Phosphopantothenoyl-L-cysteine <=> Pantetheine 4'-phosphate + CO2 (R03269, EC 4.1.1.36). Catalysed by phosphopantothenoylcysteine decarboxylase / phosphopantothenate---cysteine ligase: coaBC.
Step 4: Pantetheine 4'-phosphate <=> Dephospho-CoA. ATP + Pantetheine 4'-phosphate <=> Diphosphate + Dephospho-CoA (R03035, EC 2.7.7.3). Catalysed by pantetheine-phosphate adenylyltransferase: coaD (ABWH92_15360).
Step 5: Dephospho-CoA <=> CoA. ATP + Dephospho-CoA <=> ADP + CoA (R00130, EC 2.7.1.24). Catalysed by dephospho-CoA kinase: coaE (ABWH92_03975).

## Glycine cleavage system (module M00621, complete in this genome)
Step 1: Glycine + Lipoylprotein <=> [Protein]-S8-aminomethyldihydrolipoyllysine + CO2 (R03425, EC 1.4.4.2). Catalysed by glycine cleavage system P protein (glycine dehydrogenase): gcvP (ABWH92_10295); glycine cleavage system P protein (glycine dehydrogenase) subunit 1: gcvPA (ABWH92_17810); glycine cleavage system P protein (glycine dehydrogenase) subunit 2: gcvPB (ABWH92_17815).
Step 2: [Protein]-S8-aminomethyldihydrolipoyllysine + Tetrahydrofolate <=> Dihydrolipoylprotein + 5,10-Methylenetetrahydrofolate + Ammonia (R04125, EC 2.1.2.10). Catalysed by glycine cleavage system T protein (aminomethyltransferase): gcvT (ABWH92_10285).
Step 3: Dihydrolipoylprotein <=> Lipoylprotein. Dihydrolipoylprotein + NAD+ <=> Lipoylprotein + NADH + H+ (R03815, EC 1.8.1.4). Catalysed by dihydrolipoyl dehydrogenase: lpdA.
Step 4: From the substrate of step 2: Glycine + Tetrahydrofolate <=> Ammonia + 5,10-Methylenetetrahydrofolate. Glycine + Tetrahydrofolate + NAD+ <=> 5,10-Methylenetetrahydrofolate + Ammonia + CO2 + NADH + H+ (R01221, EC 1.4.1.27). Catalysed by glycine cleavage system P protein (glycine dehydrogenase): gcvP; glycine cleavage system P protein (glycine dehydrogenase) subunit 1: gcvPA; glycine cleavage system P protein (glycine dehydrogenase) subunit 2: gcvPB; dihydrolipoyl dehydrogenase: lpdA; glycine cleavage system T protein (aminomethyltransferase): gcvT; glycine cleavage system H protein: gcvH (ABWH92_10290).

## Leucine biosynthesis, 2-oxoisovalerate => 2-oxoisocaproate (module M00432, complete in this genome)
Step 1: 3-Methyl-2-oxobutanoic acid + Acetyl-CoA <=> alpha-Isopropylmalate. alpha-Isopropylmalate + CoA <=> Acetyl-CoA + 3-Methyl-2-oxobutanoic acid + H2O (R01213, EC 2.3.3.13). Catalysed by 2-isopropylmalate synthase: ABWH92_11260, cimA (ABWH92_16785).
Step 2: alpha-Isopropylmalate => (2R,3S)-3-Isopropylmalate. alpha-Isopropylmalate <=> 2-Isopropylmaleate + H2O (R03968, EC 4.2.1.33). Catalysed by 3-isopropylmalate/(R)-2-methylmalate dehydratase large subunit: leuC (ABWH92_05750), leuC (ABWH92_06635), leuC (ABWH92_17935); 3-isopropylmalate/(R)-2-methylmalate dehydratase small subunit: leuD (ABWH92_06630), leuD (ABWH92_06865), leuD (ABWH92_17930). Then: (2R,3S)-3-Isopropylmalate <=> 2-Isopropylmaleate + H2O (R04001, EC 4.2.1.33). Catalysed by 3-isopropylmalate/(R)-2-methylmalate dehydratase large subunit: leuC; 3-isopropylmalate/(R)-2-methylmalate dehydratase small subunit: leuD.
Step 3: (2R,3S)-3-Isopropylmalate <=> 4-Methyl-2-oxopentanoate. (2R,3S)-3-Isopropylmalate + NAD+ <=> (2S)-2-Isopropyl-3-oxosuccinate + NADH + H+ (R04426, EC 1.1.1.85). Catalysed by 3-isopropylmalate dehydrogenase: leuB (ABWH92_05620). Then: 4-Methyl-2-oxopentanoate + CO2 <=> (2S)-2-Isopropyl-3-oxosuccinate (R01652). Non-enzymatic.

## Fatty acid biosynthesis, initiation (module M00082, complete in this genome)
Step 1: Acetyl-CoA <=> Malonyl-CoA. ATP + Acetyl-CoA + HCO3- <=> ADP + Orthophosphate + Malonyl-CoA (R00742, EC 6.4.1.2). Catalysed by acetyl-CoA carboxylase, biotin carboxylase subunit: ABWH92_01405, accC (ABWH92_14630); acetyl-CoA carboxylase carboxyl transferase subunit alpha: ABWH92_05800; acetyl-CoA carboxylase carboxyl transferase subunit beta: accD (ABWH92_01635); acetyl-CoA carboxylase biotin carboxyl carrier protein: ABWH92_01410, accB (ABWH92_14625).
Step 2: Malonyl-CoA <=> Malonyl-[acyl-carrier protein]. Malonyl-CoA + Acyl-carrier protein <=> CoA + Malonyl-[acyl-carrier protein] (R01626, EC 2.3.1.39). Catalysed by [acyl-carrier-protein] S-malonyltransferase: fabD (ABWH92_15915).
Step 3: From the substrate of step 1: Acetyl-CoA <=> Acetyl-[acyl-carrier protein]. Reaction R01624. No gene is listed for this step.
Step 4: Acetyl-[acyl-carrier protein] + Malonyl-[acyl-carrier protein] <=> Acetoacetyl-[acp]. Reaction R04355 (fabB, fabF), as in step 1 of module M00083.
- Alternative to steps 3-4: Acetyl-CoA + Malonyl-[acyl-carrier protein] <=> Acetoacetyl-[acp]. Acetyl-CoA + Malonyl-[acyl-carrier protein] <=> Acetoacetyl-[acp] + CoA + CO2 (R10707, EC 2.3.1.180). Catalysed by 3-oxoacyl-[acyl-carrier-protein] synthase III: ABWH92_14765.

## dTDP-L-Rha biosynthesis, Glc-1P => dTDP-L-Rha (module M00793, complete in this genome)
Step 1: D-Glucose 1-phosphate <=> dTDP-glucose. dTTP + D-Glucose 1-phosphate <=> Diphosphate + dTDP-glucose (R02328, EC 2.7.7.24). Catalysed by glucose-1-phosphate thymidylyltransferase: rfbA (ABWH92_01200).
Step 2: dTDP-glucose <=> dTDP-4-oxo-6-deoxy-D-glucose. dTDP-glucose <=> dTDP-4-oxo-6-deoxy-D-glucose + H2O (R06513, EC 4.2.1.46). Catalysed by dTDP-glucose 4,6-dehydratase: rfbB (ABWH92_01185).
Step 3: dTDP-4-oxo-6-deoxy-D-glucose <=> dTDP-4-dehydro-beta-L-rhamnose (R06514, EC 5.1.3.13). Catalysed by dTDP-4-dehydrorhamnose 3,5-epimerase: rfbC (ABWH92_01190).
Step 4: dTDP-4-dehydro-beta-L-rhamnose <=> dTDP-L-rhamnose. dTDP-L-rhamnose + NADP+ <=> dTDP-4-dehydro-beta-L-rhamnose + NADPH + H+ (R02777, EC 1.1.1.133). Catalysed by dTDP-4-dehydrorhamnose reductase: rfbD (ABWH92_01195).

## Lipoic acid biosynthesis, plants and bacteria, octanoyl-ACP => dihydrolipoyl-E2/H (module M00881, complete in this genome)
Step 1: Octanoyl-[acp] <=> [Lipoyl-carrier protein E2]-N6-octanoyl-L-lysine. Octanoyl-[acp] + Lipoyl-carrier protein E2 <=> [Lipoyl-carrier protein E2]-N6-octanoyl-L-lysine + Acyl-carrier protein (R12427, EC 2.3.1.181). Catalysed by lipoyl(octanoyl) transferase: lipB (ABWH92_14165).
Step 2: [Lipoyl-carrier protein E2]-N6-octanoyl-L-lysine <=> Enzyme N6-(dihydrolipoyl)lysine. [Lipoyl-carrier protein E2]-N6-octanoyl-L-lysine + [Fe-S] cluster scaffold protein carrying a [4Fe-4S]2+ cluster + 2 S-Adenosyl-L-methionine + 2 Reduced [2Fe-2S] ferredoxin + 8 H+ <=> Enzyme N6-(dihydrolipoyl)lysine + [Fe-S] cluster scaffold protein + 2 Hydrogen sulfide + 4 Fe2+ + 2 L-Methionine + 2 5'-Deoxyadenosine + 2 Oxidized [2Fe-2S] ferredoxin (R12423, EC 2.8.1.8). Catalysed by lipoyl synthase: lipA (ABWH92_13615).
Step 3: From the substrate of step 1: Octanoyl-[acp] <=> [Glycine cleavage system H]-N6-octanoyl-L-lysine. Octanoyl-[acp] + Glycine cleavage system H <=> [Glycine cleavage system H]-N6-octanoyl-L-lysine + Acyl-carrier protein (R12428, EC 2.3.1.181). Catalysed by lipoyl(octanoyl) transferase: lipB.
Step 4: [Glycine cleavage system H]-N6-octanoyl-L-lysine <=> Dihydrolipoylprotein. [Glycine cleavage system H]-N6-octanoyl-L-lysine + [Fe-S] cluster scaffold protein carrying a [4Fe-4S]2+ cluster + 2 S-Adenosyl-L-methionine + 2 Reduced [2Fe-2S] ferredoxin + 8 H+ <=> Dihydrolipoylprotein + [Fe-S] cluster scaffold protein + 2 Hydrogen sulfide + 4 Fe2+ + 2 L-Methionine + 2 5'-Deoxyadenosine + 2 Oxidized [2Fe-2S] ferredoxin (R12424, EC 2.8.1.8). Catalysed by lipoyl synthase: lipA.

## Guanine ribonucleotide degradation, GMP => Urate (module M00959, complete in this genome)
Step 1: GMP <=> Guanosine. GMP + H2O <=> Guanosine + Orthophosphate (R01227, EC 3.1.3.5). Catalysed by 5'-nucleotidase: ABWH92_07700; 5'/3'-nucleotidase: surE.
Step 2: Guanosine <=> Guanine. Guanosine + Orthophosphate <=> Guanine + alpha-D-Ribose 1-phosphate (R02147, EC 2.4.2.1). Catalysed by purine-nucleoside phosphorylase: ABWH92_02375; purine-nucleoside/S-methyl-5'-thioadenosine phosphorylase / adenosine deaminase: pgeF.
Step 3: Guanine <=> Xanthine. Guanine + H2O <=> Xanthine + Ammonia (R01676, EC 3.5.4.3). Catalysed by guanine deaminase: guaD (ABWH92_05410).
Step 4: Xanthine <=> Urate. Reaction R02103 (xdhA, xdhB), as in step 7 of module M00958.

## Serine biosynthesis, glycerate-3P => serine (module M00020, complete in this genome)
Step 1: 3-Phospho-D-glycerate <=> 3-Phosphonooxypyruvate. 3-Phospho-D-glycerate + NAD+ <=> 3-Phosphonooxypyruvate + NADH + H+ (R01513, EC 1.1.1.95). Catalysed by D-3-phosphoglycerate dehydrogenase / 2-oxoglutarate reductase: ABWH92_01255, ABWH92_06115, ABWH92_06805, serA (ABWH92_08205), ABWH92_17760.
Step 2: 3-Phosphonooxypyruvate <=> O-Phospho-L-serine. O-Phospho-L-serine + 2-Oxoglutarate <=> 3-Phosphonooxypyruvate + L-Glutamate (R04173, EC 2.6.1.52). Catalysed by phosphoserine aminotransferase: ABWH92_08200.
Step 3: O-Phospho-L-serine <=> L-Serine. O-Phospho-L-serine + H2O <=> L-Serine + Orthophosphate (R00582, EC 3.1.3.3). Catalysed by phosphoserine phosphatase: serB (ABWH92_11180).

## C10-C20 isoprenoid biosynthesis, bacteria (module M00364, complete in this genome)
Step 1: Dimethylallyl diphosphate + Isopentenyl diphosphate <=> Geranyl diphosphate. Dimethylallyl diphosphate + Isopentenyl diphosphate <=> Diphosphate + Geranyl diphosphate (R01658, EC 2.5.1.1). Catalysed by farnesyl diphosphate synthase: ABWH92_04770; geranylgeranyl diphosphate synthase, type II: ABWH92_08960.
Step 2: Geranyl diphosphate + Isopentenyl diphosphate <=> trans,trans-Farnesyl diphosphate. Geranyl diphosphate + Isopentenyl diphosphate <=> Diphosphate + trans,trans-Farnesyl diphosphate (R02003, EC 2.5.1.10). Catalysed by farnesyl diphosphate synthase: ABWH92_04770; geranylgeranyl diphosphate synthase, type II: ABWH92_08960.
Step 3: trans,trans-Farnesyl diphosphate + Isopentenyl diphosphate <=> Geranylgeranyl diphosphate. trans,trans-Farnesyl diphosphate + Isopentenyl diphosphate <=> Diphosphate + Geranylgeranyl diphosphate (R02061, EC 2.5.1.29). Catalysed by geranylgeranyl diphosphate synthase, type II: ABWH92_08960.

## Proline biosynthesis, glutamate => proline (module M00015, complete in this genome)
Step 1: L-Glutamate <=> L-Glutamyl 5-phosphate. ATP + L-Glutamate <=> ADP + L-Glutamyl 5-phosphate (R00239, EC 2.7.2.11). Catalysed by glutamate 5-kinase: proB (ABWH92_04725).
Step 2: L-Glutamyl 5-phosphate <=> L-Glutamate 5-semialdehyde. L-Glutamate 5-semialdehyde + Orthophosphate + NADP+ <=> L-Glutamyl 5-phosphate + NADPH + H+ (R03313, EC 1.2.1.41). Catalysed by glutamate-5-semialdehyde dehydrogenase: ABWH92_04730.
Step 3: L-Glutamate 5-semialdehyde <=> (S)-1-Pyrroline-5-carboxylate. L-Glutamate 5-semialdehyde <=> (S)-1-Pyrroline-5-carboxylate + H2O (R03314). Non-enzymatic.
Step 4: (S)-1-Pyrroline-5-carboxylate <=> L-Proline. L-Proline + NADP+ <=> (S)-1-Pyrroline-5-carboxylate + NADPH + H+ (R01251, EC 1.5.1.2). Catalysed by pyrroline-5-carboxylate reductase: proC (ABWH92_09850).

## Propanoyl-CoA metabolism, propanoyl-CoA => succinyl-CoA (module M00741, complete in this genome)
Step 1: Propanoyl-CoA <=> (S)-Methylmalonyl-CoA. ATP + Propanoyl-CoA + HCO3- <=> ADP + Orthophosphate + (S)-Methylmalonyl-CoA (R01859, EC 6.4.1.3). Catalysed by propionyl-CoA carboxylase alpha subunit: ABWH92_13455; propionyl-CoA carboxylase beta subunit: ABWH92_13445.
Step 2: (S)-Methylmalonyl-CoA <=> (R)-Methylmalonyl-CoA. (R)-Methylmalonyl-CoA <=> (S)-Methylmalonyl-CoA (R02765, EC 5.1.99.1). Catalysed by methylmalonyl-CoA/ethylmalonyl-CoA epimerase: mce (ABWH92_14285).
Step 3: (R)-Methylmalonyl-CoA <=> Succinyl-CoA (R00833, EC 5.4.99.2). Catalysed by methylmalonyl-CoA mutase: ABWH92_17990, scpA (ABWH92_17995).

## UDP-Glc biosynthesis, Glc => UDP-Glc (module M00549, complete in this genome)
Step 1: alpha-D-Glucose <=> alpha-D-Glucose 6-phosphate. ATP + alpha-D-Glucose <=> ADP + alpha-D-Glucose 6-phosphate (R01786, EC 2.7.1.2). Catalysed by glucokinase: ABWH92_02420.
Step 2: alpha-D-Glucose 6-phosphate <=> D-Glucose 1-phosphate. D-Glucose 1-phosphate <=> alpha-D-Glucose 6-phosphate (R00959, EC 5.4.2.2). Catalysed by phosphomannomutase / phosphoglucomutase: ABWH92_02510.
Step 3: D-Glucose 1-phosphate <=> UDP-glucose. UTP + D-Glucose 1-phosphate <=> Diphosphate + UDP-glucose (R00289, EC 2.7.7.9). Catalysed by UTP--glucose-1-phosphate uridylyltransferase: galU (ABWH92_04925).

## Assimilatory nitrate reduction, nitrate => ammonia (module M00531, complete in this genome)
Step 1: Nitrate <=> Nitrite. Nitrite + Acceptor + H2O <=> Nitrate + Reduced acceptor (R00798, EC 1.7.99.-). Catalysed by nitrate reductase / nitrite oxidoreductase, alpha subunit: ABWH92_15145; nitrate reductase / nitrite oxidoreductase, beta subunit: narH (ABWH92_15140); assimilatory nitrate reductase catalytic subunit: ABWH92_00025; nitrate reductase gamma subunit: narI (ABWH92_15130).
Step 2: Nitrite <=> Ammonia. Ammonia + 3 NAD+ + 2 H2O <=> Nitrite + 3 NADH + 3 H+ (R00787, EC 1.7.1.4). Catalysed by nitrite reductase [NAD(P)H] small subunit: nirD (ABWH92_00030); nitrite reductase [NAD(P)H] large subunit: nirB (ABWH92_00035). Alternatively: Ammonia + 3 NADP+ + 2 H2O <=> Nitrite + 3 NADPH + 3 H+ (R00789, EC 1.7.1.4). Catalysed by nitrite reductase [NAD(P)H] small subunit: nirD; nitrite reductase [NAD(P)H] large subunit: nirB.

## Phosphatidylcholine (PC) biosynthesis, PE => PC (module M00091, complete in this genome)
Step 1: Phosphatidylethanolamine <=> Phosphatidyl-N-methylethanolamine. S-Adenosyl-L-methionine + Phosphatidylethanolamine <=> S-Adenosyl-L-homocysteine + Phosphatidyl-N-methylethanolamine (R02056, EC 2.1.1.17). Catalysed by phosphatidylethanolamine/phosphatidyl-N-methylethanolamine N-methyltransferase: ABWH92_03595.
Step 2: Phosphatidyl-N-methylethanolamine <=> Phosphatidyl-N-dimethylethanolamine. S-Adenosyl-L-methionine + Phosphatidyl-N-methylethanolamine <=> S-Adenosyl-L-homocysteine + Phosphatidyl-N-dimethylethanolamine (R03424, EC 2.1.1.71). Catalysed by phosphatidylethanolamine/phosphatidyl-N-methylethanolamine N-methyltransferase: ABWH92_03595.
Step 3: Phosphatidyl-N-dimethylethanolamine <=> Phosphatidylcholine. S-Adenosyl-L-methionine + Phosphatidyl-N-dimethylethanolamine <=> S-Adenosyl-L-homocysteine + Phosphatidylcholine (R01320, EC 2.1.1.71). Catalysed by phosphatidylethanolamine/phosphatidyl-N-methylethanolamine N-methyltransferase: ABWH92_03595.

## Phosphatidylethanolamine (PE) biosynthesis, PA => PS => PE (module M00093, complete in this genome)
Step 1: Phosphatidate <=> CDP-diacylglycerol. CTP + Phosphatidate <=> Diphosphate + CDP-diacylglycerol (R01799, EC 2.7.7.41). Catalysed by phosphatidate cytidylyltransferase: ABWH92_14225.
Step 2: CDP-diacylglycerol <=> Phosphatidylserine. CDP-diacylglycerol + L-Serine <=> CMP + Phosphatidylserine (R01800, EC 2.7.8.8). Catalysed by CDP-diacylglycerol---serine O-phosphatidyltransferase: pssA (ABWH92_16750).
Step 3: Phosphatidylserine <=> Phosphatidylethanolamine. Phosphatidylserine <=> Phosphatidylethanolamine + CO2 (R02055, EC 4.1.1.65). Catalysed by phosphatidylserine decarboxylase: ABWH92_16755.

## Arginine biosynthesis, ornithine => arginine (module M00844, complete in this genome)
Step 1: Carbamoyl phosphate + L-Ornithine <=> L-Citrulline. Carbamoyl phosphate + L-Ornithine <=> Orthophosphate + L-Citrulline (R01398, EC 2.1.3.3). Catalysed by ornithine carbamoyltransferase: argF (ABWH92_02990).
Step 2: L-Citrulline + L-Aspartate <=> N-(L-Arginino)succinate. ATP + L-Citrulline + L-Aspartate <=> AMP + Diphosphate + N-(L-Arginino)succinate (R01954, EC 6.3.4.5). Catalysed by argininosuccinate synthase: ABWH92_06970.
Step 3: N-(L-Arginino)succinate <=> L-Arginine + Fumarate. N-(L-Arginino)succinate <=> Fumarate + L-Arginine (R01086, EC 4.3.2.1). Catalysed by argininosuccinate lyase: argH (ABWH92_05015).

## GDP-Man biosynthesis, Fru-6P => GDP-Man (module M01000, complete in this genome)
Step 1: D-Fructose 6-phosphate <=> D-Mannose 6-phosphate. D-Mannose 6-phosphate <=> D-Fructose 6-phosphate (R00772, EC 5.3.1.8). Catalysed by mannose-1-phosphate guanylyltransferase / mannose-6-phosphate isomerase: ABWH92_04630, ABWH92_14990.
Step 2: D-Mannose 6-phosphate <=> D-Mannose 1-phosphate (R01818, EC 5.4.2.8). Catalysed by phosphomannomutase / phosphoglucomutase: ABWH92_02510.
Step 3: D-Mannose 1-phosphate <=> GDP-mannose. GTP + D-Mannose 1-phosphate <=> Diphosphate + GDP-mannose (R00885, EC 2.7.7.13). Catalysed by mannose-1-phosphate guanylyltransferase / mannose-6-phosphate isomerase: ABWH92_04630, ABWH92_14990.

## Cysteine biosynthesis, serine => cysteine (module M00021, complete in this genome)
Step 1: L-Serine <=> O-Acetyl-L-serine. L-Serine + Acetyl-CoA <=> O-Acetyl-L-serine + CoA (R00586, EC 2.3.1.30). Catalysed by serine O-acetyltransferase: epsC (ABWH92_11840).
Step 2: O-Acetyl-L-serine + Hydrogen sulfide <=> L-Cysteine. O-Acetyl-L-serine + Hydrogen sulfide <=> L-Cysteine + Acetate (R00897, EC 2.5.1.47). Catalysed by cysteine synthase: cysK (ABWH92_03385), ABWH92_08875.

## Glutathione biosynthesis, glutamate => glutathione (module M00118, complete in this genome)
Step 1: L-Glutamate <=> gamma-L-Glutamyl-L-cysteine. ATP + L-Glutamate + L-Cysteine <=> ADP + Orthophosphate + gamma-L-Glutamyl-L-cysteine (R00894, EC 6.3.2.2). Catalysed by glutamate---cysteine ligase: ABWH92_02795; glutamate---cysteine ligase / carboxylate-amine ligase: ABWH92_16855.
Step 2: gamma-L-Glutamyl-L-cysteine <=> Glutathione. ATP + gamma-L-Glutamyl-L-cysteine + Glycine <=> ADP + Orthophosphate + Glutathione (R00497, EC 6.3.2.3). Catalysed by glutathione synthase: gshB (ABWH92_03660).

## CAM (Crassulacean acid metabolism), light (module M00169, complete in this genome)
Step 1: (S)-Malate <=> Pyruvate + CO2. (S)-Malate + NADP+ <=> Pyruvate + CO2 + NADPH + H+ (R00216, EC 1.1.1.40). Catalysed by malate dehydrogenase (oxaloacetate-decarboxylating)(NADP+): ABWH92_03715, ABWH92_15755.
Step 2: Pyruvate <=> Phosphoenolpyruvate. ATP + Pyruvate + Orthophosphate <=> AMP + Phosphoenolpyruvate + Diphosphate (R00206, EC 2.7.9.1). Catalysed by pyruvate, orthophosphate dikinase: ppdK (ABWH92_00385).

## Proline degradation, proline => glutamate (module M00970, complete in this genome)
Step 1: L-Proline <=> (S)-1-Pyrroline-5-carboxylate. L-Proline + Quinone <=> (S)-1-Pyrroline-5-carboxylate + Hydroquinone (R01253, EC 1.5.5.2). Catalysed by RHH-type transcriptional regulator, proline utilization regulon repressor / proline dehydrogenase / delta 1-pyrroline-5-carboxylate dehydrogenase: putA (ABWH92_10365).
Step 2: (S)-1-Pyrroline-5-carboxylate <=> L-Glutamate 5-semialdehyde. L-Glutamate 5-semialdehyde <=> (S)-1-Pyrroline-5-carboxylate + H2O (R03314). Non-enzymatic.
Step 3: L-Glutamate 5-semialdehyde <=> L-Glutamate. L-Glutamate 5-semialdehyde + NADP+ + H2O <=> L-Glutamate + NADPH + H+ (R13148, EC 1.2.1.88). Catalysed by RHH-type transcriptional regulator, proline utilization regulon repressor / proline dehydrogenase / delta 1-pyrroline-5-carboxylate dehydrogenase: putA.

## UDP-GlcA/GalA biosynthesis, UDP-Glc => UDP-GlcA => UDP-GalA (module M00999, complete in this genome)
Step 1: UDP-glucose <=> UDP-glucuronate. UDP-glucose + H2O + 2 NAD+ <=> UDP-glucuronate + 2 NADH + 2 H+ (R00286, EC 1.1.1.22). Catalysed by UDPglucose 6-dehydrogenase: ABWH92_18135.
Step 2: UDP-glucuronate <=> UDP-D-galacturonate (R01385, EC 5.1.3.6). Catalysed by UDP-glucuronate 4-epimerase: ABWH92_18130.

## Ethylmalonyl pathway (module M00373, partly present)
Step 1: Acetyl-CoA <=> Acetoacetyl-CoA. 2 Acetyl-CoA <=> CoA + Acetoacetyl-CoA (R00238, EC 2.3.1.9). Catalysed by acetyl-CoA C-acetyltransferase: ABWH92_04820.
Step 2: Acetoacetyl-CoA <=> (R)-3-Hydroxybutanoyl-CoA. (R)-3-Hydroxybutanoyl-CoA + NADP+ <=> Acetoacetyl-CoA + NADPH + H+ (R01977, EC 1.1.1.36). Catalysed by acetoacetyl-CoA reductase: phbB (ABWH92_04825).
Step 3: (R)-3-Hydroxybutanoyl-CoA <=> Crotonoyl-CoA. (R)-3-Hydroxybutanoyl-CoA <=> Crotonoyl-CoA + H2O (R03027, EC 4.2.1.55). Catalysed by 3-hydroxybutyryl-CoA dehydratase: ABWH92_00620.
Step 4: Crotonoyl-CoA <=> (2S)-Ethylmalonyl-CoA. (2S)-Ethylmalonyl-CoA + NADP+ <=> Crotonoyl-CoA + CO2 + NADPH + H+ (R09291, EC 1.3.1.85). Catalysed by crotonyl-CoA carboxylase/reductase: ccrA (ABWH92_05090).
Step 5: (2S)-Ethylmalonyl-CoA <=> (2R)-Ethylmalonyl-CoA (R09979, EC 5.1.99.1). Catalysed by methylmalonyl-CoA/ethylmalonyl-CoA epimerase: mce.
Step 6: (2R)-Ethylmalonyl-CoA <=> (2S)-Methylsuccinyl-CoA. Reaction R09292. No gene is listed for this step.
Step 7: (2S)-Methylsuccinyl-CoA <=> 2-Methylfumaryl-CoA. (2S)-Methylsuccinyl-CoA + Electron-transferring flavoprotein <=> 2-Methylfumaryl-CoA + Reduced electron-transferring flavoprotein (R09293, EC 1.3.8.12). Catalysed by (2S)-methylsuccinyl-CoA dehydrogenase: ABWH92_05080.
Step 8: 2-Methylfumaryl-CoA <=> L-erythro-3-Methylmalyl-CoA. L-erythro-3-Methylmalyl-CoA <=> 2-Methylfumaryl-CoA + H2O (R05076, EC 4.2.1.148). Catalysed by 2-methylfumaryl-CoA hydratase: ABWH92_07330.
Step 9: L-erythro-3-Methylmalyl-CoA <=> Propanoyl-CoA + Glyoxylate. Propanoyl-CoA + Glyoxylate <=> L-erythro-3-Methylmalyl-CoA (R00934, EC 4.1.3.24). Catalysed by malyl-CoA/(S)-citramalyl-CoA lyase: ABWH92_15240.
Step 10: Glyoxylate <=> L-Malyl-CoA. L-Malyl-CoA <=> Acetyl-CoA + Glyoxylate (R00473, EC 4.1.3.24). Catalysed by malyl-CoA/(S)-citramalyl-CoA lyase: ABWH92_15240.
Step 11: L-Malyl-CoA <=> (S)-Malate. Reaction R10612. No gene is listed for this step.
Step 12: From the product of step 9: Propanoyl-CoA <=> (S)-Methylmalonyl-CoA. Reaction R01859 (ABWH92_13455, ABWH92_13445), as in step 1 of module M00741.
